Selenoamino acid metabolism in an organism or community that the file does not name
Subsystem of SRR9275126.asm1 (Gibbons-Lab/2021_microbiome_course_data), a genome-scale metabolic model of an organism or community that the file does not name. It holds 6 reactions and 6 genes.
The model file names no subsystems; reactions are grouped by the subsystem or pathway that their identifiers have in BiGG, VMH, KEGG or MetaCyc, so a group may be only a fragment of its pathway.

- H2O + Se-Adenosylselenohomocysteine -> Adenosine + Selenohomocysteine in the cytosol. Se-Adenosylselenohomocysteine hydrolase (EC 3.3.1.1), encoded by k141_37_30.
- H2O + Se-Adenosylselenohomocysteine <-> Adenosine + Selenohomocysteine in the cytosol. Se-Adenosylselenohomocysteine hydrolase (EC 3.3.1.1), encoded by k141_37_30.
- ATP + H+ + Selenate -> Adenylylselenate + Diphosphate in the cytosol. Selenate adenylyltransferase (EC 2.7.7.4), encoded by k141_17_24 or (k141_17_22 and k141_17_23).
- Adenylylselenate + ATP -> 3'-Phosphoadenylylselenate + ADP + H+ in the cytosol. Adenylyl-selenate kinase (EC 2.7.1.25), encoded by k141_17_24 or (k141_17_22 and k141_17_23).
- O-Acetyl-L-serine + Selenide -> Acetate + Selenocysteine in the cytosol. O3-Acetyl-L-serine acetate-lyase (adding hydrogen sulfide), cytosol (EC 2.5.1.47), encoded by k141_44_29.
- Nicotinamide adenine dinucleotide phosphate - reduced + Selenocysteine -> L-Alanine + Nicotinamide adenine dinucleotide phosphate + Selenide in the cytosol. Selenocysteine lyase (nadph), encoded by k141_111_297.

Genes: k141_44_29, k141_17_24, k141_17_22, k141_17_23, k141_37_30, k141_111_297